Inorganic Ion Transport and Metabolism in an organism or community that the file does not name
Subsystem of 778 (emmaatlls/git_repository_emma), a genome-scale metabolic model of an organism or community that the file does not name. It holds 72 reactions and 93 genes.
The model file names no subsystems; reactions are grouped by the subsystem or pathway that their identifiers have in BiGG, VMH, KEGG or MetaCyc, so a group may be only a fragment of its pathway.

1. Arsenate reductase (ASR), EC 1.20.4.1
   Arsenate + 2 Reduced glutathione + 2 H+ => Arsenite + Oxidized glutathione + H2O  (cytosol)
   Genes: CMBLPF_03077 or CMBLPF_03079 or CMBLPF_04760

2. Calcium (Ca+2) transport out via proton antiport (periplasm) (CA2t3pp)
   Calcium [cytosol] + H+ [periplasm] => Calcium [periplasm] + H+ [cytosol]
   Genes: CMBLPF_05579 or CMBLPF_05689

3. Chloride transport out via proton antiport (2:1) (periplasm) (CLt3_2pp)
   2 Chloride [cytosol] + H+ [periplasm] => 2 Chloride [periplasm] + H+ [cytosol]
   Genes: CMBLPF_02495 or CMBLPF_06124

4. Cuprous Oxidase (Cu+1) (CU1Opp), EC 1.16.3
   4 Cu+ + 4 H+ + O2 => 4 Copper + 2 H2O  (periplasm)
   Genes: CMBLPF_05900

5. Copper (Cu+2) ABC transporter (periplasm) (CU2abcpp), EC 3.6.3.4
   ATP [cytosol] + Copper [cytosol] + H2O [cytosol] => ADP [cytosol] + Copper [periplasm] + H+ [cytosol] + Phosphate [cytosol]
   Genes: CMBLPF_00020 or CMBLPF_05668

6. 23dhbsz3  Fe III import (DHBSZ3FEtonex)
   2-3-dihydroxybenzoylserine trimer-Fe-III [extracellular space] + H+ [periplasm] => 2-3-dihydroxybenzoylserine trimer-Fe-III [periplasm] + H+ [cytosol]
   Genes: CMBLPF_01846 and CMBLPF_03470

7. 23dhbsz3 Fe III transport via ABC system periplasm (DHBSZ3FEabcpp)
   ATP [cytosol] + 2-3-dihydroxybenzoylserine trimer-Fe-III [periplasm] + H2O [cytosol] => ADP [cytosol] + 2-3-dihydroxybenzoylserine trimer-Fe-III [cytosol] + H+ [cytosol] + Phosphate [cytosol]
   Genes: CMBLPF_05746 and CMBLPF_05747 and CMBLPF_05748

8. Fe(III)-(2,3-dihydroxybenzoylserine)3 reductase via NADPH (FE3DHBZS3R)
   2 2-3-dihydroxybenzoylserine trimer-Fe-III + NADPH => 2 2-3-dihydroxybenzoylserine trimer + 2 Fe2+ + 3 H+ + NADP+  (cytosol)
   Genes: CMBLPF_05749

9. 23DHBS polymer hydrolase (DHBZS3H)
   2-3-dihydroxybenzoylserine trimer + H2O => 2-3-dihydroxybenzoylserine dimer + 2,3-dihydroxybenzoylserine + H+  (cytosol)

10. 23DHBS polymer hydrolase (DHBZS2H)
   2-3-dihydroxybenzoylserine dimer + H2O => 2 2,3-dihydroxybenzoylserine + H+  (cytosol)

11. Iron (Fe+2) transport out via proton antiport (periplasm) (FE2t3pp)
   Fe2+ [cytosol] + H+ [periplasm] => Fe2+ [periplasm] + H+ [cytosol]
   Genes: CMBLPF_02971

12. Iron (II) transport via ABC system (periplasm) (FE2abcpp)
   ATP [cytosol] + Fe2+ [periplasm] + H2O [cytosol] => ADP [cytosol] + Fe2+ [cytosol] + H+ [cytosol] + Phosphate [cytosol]
   Genes: CMBLPF_03006 or CMBLPF_04154 or (CMBLPF_04300 and CMBLPF_04301 and CMBLPF_04302 and CMBLPF_04303)

13. Ferroxidase (FEROpp), EC 1.16.3.1
   4 Fe2+ + 4 H+ + O2 => 4 Iron (Fe3+) + 2 H2O  (periplasm)
   Genes: CMBLPF_01467 or CMBLPF_04164 or CMBLPF_05900

14. Iron (III) transport via ABC system (periplasm to cytoplasm) (FE3abcpp), EC 3.6.3.30
   ATP [cytosol] + Iron (Fe3+) [periplasm] + H2O [cytosol] => ADP [cytosol] + Iron (Fe3+) [cytosol] + H+ [cytosol] + Phosphate [cytosol]
   Genes: (CMBLPF_02570 and CMBLPF_05473) or (CMBLPF_05473 and CMBLPF_05475) or (CMBLPF_05489 and CMBLPF_05491) or (CMBLPF_05474 and CMBLPF_05475 and CMBLPF_05491)

15. FMNH2-dependent monooxygenase (FDMO), EC 1.14.14.5
   Reduced FMN + Isethionic acid + O2 => FMN C17H19N4O9P + Glycolaldehyde + H2O + H+ + Sulfite  (cytosol)
   Genes: CMBLPF_02560 or CMBLPF_05443

16. FMNH2-dependent monooxygenase (methanesulfonate) (FDMO2), EC 1.14.14.34, 1.14.14.5
   Reduced FMN + Methanesulfonate + O2 => Formaldehyde + FMN C17H19N4O9P + H2O + H+ + Sulfite  (cytosol)
   Genes: CMBLPF_05443

17. FMNH2-dependent monooxygenase (ethanesulfonate) (FDMO3)
   Ethanesulfonate + Reduced FMN + O2 => Acetaldehyde + FMN C17H19N4O9P + H2O + H+ + Sulfite  (cytosol)
   Genes: CMBLPF_05443

18. FMNH2-dependent monooxygenase (butanesulfonate) (FDMO4), EC 1.14.14.5
   Butanesulfonate + Reduced FMN + O2 => Butanal + FMN C17H19N4O9P + H2O + H+ + Sulfite  (cytosol)
   Genes: CMBLPF_05443

19. FMNH2-dependent monooxygenase (sulfoacetate) (FDMO6)
   Reduced FMN + O2 + Sulfoacetate => FMN C17H19N4O9P + Glyoxylate + H2O + H+ + Sulfite  (cytosol)
   Genes: CMBLPF_05443

20. Ferric-dicitrate reductase via nadph (FE3DCITR5)
   2 Fe(III)dicitrate + NADPH => 4 Citrate + 2 Fe2+ + H+ + NADP+  (cytosol)
   Genes: CMBLPF_05749

21. Iron transport from ferric-dicitrate via ABC system (periplasm) (FE3DCITabcpp)
   ATP [cytosol] + Fe(III)dicitrate [periplasm] + H2O [cytosol] => ADP [cytosol] + 2 Citrate [cytosol] + Iron (Fe3+) [cytosol] + H+ [cytosol] + Phosphate [cytosol]
   Genes: CMBLPF_04876 or (CMBLPF_00639 and CMBLPF_00640 and CMBLPF_00641)

22. Ferric 2,3-dihydroxybenzoylserine transport via ABC system (periplasm) (FE3DHBZSabcpp)
   ATP [cytosol] + Ferric 2,3-dihydroxybenzoylserine [periplasm] + H2O [cytosol] => ADP [cytosol] + Ferric 2,3-dihydroxybenzoylserine [cytosol] + H+ [cytosol] + Phosphate [cytosol]
   Genes: CMBLPF_05746 and CMBLPF_05747 and CMBLPF_05748

23. Release of Fe(III) from ferric 2,3-dihydroxybenzoylserine (FE3DHBZR)
   Ferric 2,3-dihydroxybenzoylserine => 2,3-dihydroxybenzoylserine + Iron (Fe3+)  (cytosol)

24. Fe-enterobactin transport via ABC system (periplasm) (FEENTERabcpp), EC 3.6.3.34
   ATP [cytosol] + Fe-enterobactin [periplasm] + H2O [cytosol] => ADP [cytosol] + Fe-enterobactin [cytosol] + H+ [cytosol] + Phosphate [cytosol]
   Genes: CMBLPF_05746 and CMBLPF_05747 and CMBLPF_05748

25. Fe-enterobactin reduction via nadph (FEENTERR4)
   2 Fe-enterobactin + NADPH => 2 Enterochelin + 2 Fe2+ + H+ + NADP+  (cytosol)
   Genes: CMBLPF_05749

26. Enterochelin transport (secretion periplasm) (FEENTERtex)
   Enterochelin [periplasm] + H+ [periplasm] => Enterochelin [extracellular space] + H+ [cytosol]
   Genes: CMBLPF_01849

27. Ferroxamine transport via ABC system (periplasm) (FEOXAMabcpp)
   ATP [cytosol] + Generic ferrioxamine-Fe-III [periplasm] + H2O [cytosol] => ADP [cytosol] + Generic ferrioxamine-Fe-III [cytosol] + H+ [cytosol] + Phosphate [cytosol]
   Genes: CMBLPF_04323 or CMBLPF_04876 or (CMBLPF_00639 and CMBLPF_00640 and CMBLPF_00641)

28. Ferroxamine reductase (FEOXAMR2)
   2 Generic ferrioxamine-Fe-III + Reduced FMN => 2 Fe2+ + 2 Ferroxamine minus Fe(3) + FMN C17H19N4O9P + 2 H+  (cytosol)

29. Ferroxamine (minus Fe3) secretion (to periplasm) (FEOXAMUtpp)
   Ferroxamine minus Fe(3) [cytosol] + H+ [periplasm] => Ferroxamine minus Fe(3) [periplasm] + H+ [cytosol]

30. Ferroxamine (minus Fe3) secretion (to extracellular) (FEOXAMUtex)
   Ferroxamine minus Fe(3) [periplasm] + H+ [periplasm] => Ferroxamine minus Fe(3) [extracellular space] + H+ [cytosol]

31. Hydrogen sulfide oxidation (H2SO)
   Hydrogen sulfide + 2 O2 => 2 H+ + Sulfate  (cytosol)
   Genes: none (spontaneous)

32. Mercury (Hg+2) ABC transporter (periplasm) (HG2abcpp)
   ATP [cytosol] + H2O [cytosol] + Mercury charged 2 [cytosol] => ADP [cytosol] + H+ [cytosol] + Mercury charged 2 [periplasm] + Phosphate [cytosol]
   Genes: CMBLPF_05668

33. Mercury (Hg+2) transport out via proton antiport (periplasm) (HG2t3pp)
   H+ [periplasm] + Mercury charged 2 [cytosol] => H+ [cytosol] + Mercury charged 2 [periplasm]
   Genes: CMBLPF_02971

34. Magnesium (+2) transport in via diffusion (MG2tpp)
   Magnesium [periplasm] => Magnesium [cytosol]
   Genes: CMBLPF_00357 or CMBLPF_00968 or CMBLPF_01709 or CMBLPF_01890

35. Magnesium (Mg+2) ABC transporter (ubtake, periplasm) (MG2uabcpp), EC 3.6.3.2
   ATP [cytosol] + H2O [cytosol] + Magnesium [periplasm] => ADP [cytosol] + H+ [cytosol] + Magnesium [cytosol] + Phosphate [cytosol]
   Genes: CMBLPF_04750

36. Molybdate transport via ABC system (periplasm) (MOBDabcpp), EC 3.6.3.29
   ATP [cytosol] + H2O [cytosol] + Molybdate [periplasm] => ADP [cytosol] + H+ [cytosol] + Molybdate [cytosol] + Phosphate [cytosol]
   Genes: CMBLPF_02802 or CMBLPF_03707 or (CMBLPF_02456 and CMBLPF_02457 and CMBLPF_02546) or (CMBLPF_03705 and CMBLPF_03706 and CMBLPF_03707) or (CMBLPF_02455 and CMBLPF_02456 and CMBLPF_02457 and CMBLPF_02546) or (CMBLPF_02456 and CMBLPF_02457 and CMBLPF_02543 and CMBLPF_02546) or (CMBLPF_02543 and CMBLPF_02544 and CMBLPF_02545 and CMBLPF_02546)

37. Sodium transport out via proton antiport (cytoplasm to periplasm) (NAt3pp)
   H+ [periplasm] + Sodium [cytosol] => H+ [cytosol] + Sodium [periplasm]
   Genes: CMBLPF_02282 or CMBLPF_05579

38. Ammonia reversible transport (periplasm) (NH4tpp)
   Ammonium [periplasm] <=> Ammonium [cytosol]
   Genes: CMBLPF_03962 (can also be spontaneous)

39. O2 transport via diffusion (periplasm) (O2tpp)
   O2 [periplasm] <=> O2 [cytosol]
   Genes: none (spontaneous)

40. Phosphate reversible transport via symport (periplasm) (PIt2rpp)
   H+ [periplasm] + Phosphate [periplasm] => H+ [cytosol] + Phosphate [cytosol]
   Genes: CMBLPF_02655

41. Phosphate export via facillated diffusion (periplasm) (PItpp)
   Phosphate [cytosol] => Phosphate [periplasm]
   Genes: CMBLPF_02028

42. Phosphate transport via ABC system (uptake, periplasm) (PIuabcpp), EC 3.6.3.27
   ATP [cytosol] + H2O [cytosol] + Phosphate [periplasm] => ADP [cytosol] + H+ [cytosol] + 2 Phosphate [cytosol]
   Genes: CMBLPF_00524

43. Salmochelin S4 Fe III transport via ABC system periplasm (SALCHS4FEabcpp)
   ATP [cytosol] + H2O [cytosol] + Salmochelin-S4-Fe-III [periplasm] => ADP [cytosol] + H+ [cytosol] + Phosphate [cytosol] + Salmochelin-S4-Fe-III [cytosol]
   Genes: CMBLPF_05746 and CMBLPF_05747 and CMBLPF_05748

44. Salmochelin S4 Fe III reduction Fe III unloading (SALCHS4FER1)
   FADH2 + 2 Salmochelin-S4-Fe-III => FAD + 2 Fe2+ + 4 H+ + 2 Salmochelin-S4  (cytosol)

45. Salmochelin S4 transport secretion periplasm (SALCHS4tex)
   H+ [periplasm] + Salmochelin-S4 [periplasm] => H+ [cytosol] + Salmochelin-S4 [extracellular space]

46. Selenatenate transport via ABC system (periplasm) (SELabcpp)
   ATP [cytosol] + H2O [cytosol] + Selenate [periplasm] => ADP [cytosol] + H+ [cytosol] + Phosphate [cytosol] + Selenate [cytosol]
   Genes: (CMBLPF_00177 and CMBLPF_00178 and CMBLPF_00179) or (CMBLPF_02423 and CMBLPF_02424 and CMBLPF_02425) or (CMBLPF_02455 and CMBLPF_02456 and CMBLPF_02457 and CMBLPF_02546) or (CMBLPF_02455 and CMBLPF_02543 and CMBLPF_02544 and CMBLPF_02546) or (CMBLPF_02543 and CMBLPF_02544 and CMBLPF_02545 and CMBLPF_02546)

47. Selenate transport via proton symport (periplasm) (SELtpp)
   2 H+ [periplasm] + Selenate [periplasm] => 2 H+ [cytosol] + Selenate [cytosol]
   Genes: CMBLPF_02455 and CMBLPF_02456 and CMBLPF_02457 and CMBLPF_02546

48. Selenite ABC transporter (periplasm) (SLNTabcpp)
   ATP [cytosol] + H2O [cytosol] + Selenite [periplasm] => ADP [cytosol] + H+ [cytosol] + Phosphate [cytosol] + Selenite [cytosol]
   Genes: CMBLPF_02455 and CMBLPF_02456 and CMBLPF_02457 and CMBLPF_02546

49. Selenite transport via proton symport (periplasm) (SLNTtpp)
   H+ [periplasm] + Selenite [periplasm] => H+ [cytosol] + Selenite [cytosol]
   Genes: CMBLPF_02455 and CMBLPF_02456 and CMBLPF_02457 and CMBLPF_02546

50. Sulfate transport in via proton symport (periplasm to cytoplasm) (SO4t2pp)
   H+ [periplasm] + Sulfate [periplasm] => H+ [cytosol] + Sulfate [cytosol]
   Genes: CMBLPF_00027 or CMBLPF_05874

51. Sulfate transport via ABC system (periplasm) (SULabcpp), EC 3.6.3.25
   ATP [cytosol] + H2O [cytosol] + Sulfate [periplasm] => ADP [cytosol] + H+ [cytosol] + Phosphate [cytosol] + Sulfate [cytosol]
   Genes: CMBLPF_02546 or (CMBLPF_02456 and CMBLPF_02457 and CMBLPF_02546) or (CMBLPF_03705 and CMBLPF_03706 and CMBLPF_03707) or (CMBLPF_02455 and CMBLPF_02456 and CMBLPF_02457 and CMBLPF_02546) or (CMBLPF_02455 and CMBLPF_02544 and CMBLPF_02545 and CMBLPF_02546) or (CMBLPF_02456 and CMBLPF_02457 and CMBLPF_02543 and CMBLPF_02546) or (CMBLPF_02543 and CMBLPF_02544 and CMBLPF_02545 and CMBLPF_02546)

52. Thiosulfate transport via ABC system (periplasm) (TSULabcpp), EC 3.6.3.25
   ATP [cytosol] + H2O [cytosol] + Thiosulfate [periplasm] => ADP [cytosol] + H+ [cytosol] + Phosphate [cytosol] + Thiosulfate [cytosol]
   Genes: (CMBLPF_02456 and CMBLPF_02457 and CMBLPF_02546) or (CMBLPF_02455 and CMBLPF_02456 and CMBLPF_02457 and CMBLPF_02546) or (CMBLPF_02455 and CMBLPF_02544 and CMBLPF_02545 and CMBLPF_02546) or (CMBLPF_02456 and CMBLPF_02457 and CMBLPF_02543 and CMBLPF_02546) or (CMBLPF_02543 and CMBLPF_02544 and CMBLPF_02545 and CMBLPF_02546)

53. Cadmium (Cd+2) ABC transporter (periplasm) (CD2abcpp), EC 3.6.3.3, 3.6.3.46
   ATP [cytosol] + Cadmium [cytosol] + H2O [cytosol] => ADP [cytosol] + Cadmium [periplasm] + H+ [cytosol] + Phosphate [cytosol]
   Genes: CMBLPF_05668

54. Cadmium (+2) transport in via permease (no H+) (CD2tpp)
   Cadmium [periplasm] => Cadmium [cytosol]

55. Cadmium (Cd+2) transport out via proton antiport (periplasm) (CD2t3pp)
   Cadmium [cytosol] + H+ [periplasm] => Cadmium [periplasm] + H+ [cytosol]
   Genes: CMBLPF_02971 or CMBLPF_05673

56. Cobalt (Co+2) ABC transporter (periplasm) (COBALT2abcpp)
   ATP [cytosol] + Co2+ [cytosol] + H2O [cytosol] => ADP [cytosol] + Co2+ [periplasm] + H+ [cytosol] + Phosphate [cytosol]
   Genes: CMBLPF_01045 or CMBLPF_05237 or CMBLPF_05668

57. Cobalt transport in via permease (no H+) (COBALT2tpp)
   Co2+ [periplasm] => Co2+ [cytosol]
   Genes: CMBLPF_00357 or CMBLPF_00968 or CMBLPF_01890

58. Cobalt (Co+2) transport out via proton antiport (periplasm) (COBALT2t3pp)
   Co2+ [cytosol] + H+ [periplasm] => Co2+ [periplasm] + H+ [cytosol]
   Genes: CMBLPF_02971 or CMBLPF_05673

59. Cobalt II transport via ABC system periplasm I (Cobalt2abcppI)
   ATP [cytosol] + Co2+ [periplasm] + H2O [cytosol] => ADP [cytosol] + Co2+ [cytosol] + H+ [cytosol] + Phosphate [cytosol]
   Genes: CMBLPF_01045

60. Potassium ABC transporter (periplasm) (Kabcpp), EC 3.6.3.10, 3.6.3.12
   ATP [cytosol] + H2O [cytosol] + Potassium [periplasm] => ADP [cytosol] + H+ [cytosol] + Potassium [cytosol] + Phosphate [cytosol]
   Genes: CMBLPF_00036 or (CMBLPF_00032 and CMBLPF_00034)

61. Potassium transport out via proton antiport (periplasm) (Kt3pp)
   H+ [periplasm] + Potassium [cytosol] => H+ [cytosol] + Potassium [periplasm]
   Genes: CMBLPF_00942 or CMBLPF_02282 or CMBLPF_02694 or CMBLPF_03825 or CMBLPF_04870 or CMBLPF_05579 or (CMBLPF_03688 and CMBLPF_03689 and CMBLPF_03690 and CMBLPF_03691 and CMBLPF_03692 and CMBLPF_03693)

62. Potassium transport in via proton symport (periplasm) (Kt2pp)
   H+ [periplasm] + Potassium [periplasm] => H+ [cytosol] + Potassium [cytosol]
   Genes: CMBLPF_02811

63. Manganese (Mn+2) transport out via proton antiport (periplasm) (MN2t3pp)
   H+ [periplasm] + Manganese [cytosol] => H+ [cytosol] + Manganese [periplasm]
   Genes: CMBLPF_02971 or CMBLPF_05673

64. Manganese Mn2 transport via ABC system periplasm (MNabc_1), EC 3.6.3.35
   ATP [cytosol] + H2O [cytosol] + Manganese [periplasm] => ADP [cytosol] + H+ [cytosol] + Manganese [cytosol] + Phosphate [cytosol]
   Genes: CMBLPF_04300 and CMBLPF_04301 and CMBLPF_04302 and CMBLPF_04303

65. Nickle (Ni+2) ABC transporter (periplasm) (NI2abcpp), EC 3.6.3.24
   ATP [cytosol] + H2O [cytosol] + Nickel [cytosol] => ADP [cytosol] + H+ [cytosol] + Nickel [periplasm] + Phosphate [cytosol]
   Genes: CMBLPF_05668

66. Nickel (+2) transport in via permease (no H+) (NI2tpp)
   Nickel [periplasm] => Nickel [cytosol]
   Genes: CMBLPF_00357 or CMBLPF_00968 or CMBLPF_01890

67. Nickle (Ni+2) transport out via proton antiport (periplasm) (NI2t3pp)
   H+ [periplasm] + Nickel [cytosol] => H+ [cytosol] + Nickel [periplasm]
   Genes: CMBLPF_02971 or CMBLPF_05673

68. Nickel transport via ABC system (uptake, periplasm) (NI2uabcpp), EC 3.6.3.24
   ATP [cytosol] + H2O [cytosol] + Nickel [periplasm] => ADP [cytosol] + H+ [cytosol] + Nickel [cytosol] + Phosphate [cytosol]
   Genes: CMBLPF_01045 or (CMBLPF_03782 and CMBLPF_04501) or (CMBLPF_03782 and CMBLPF_04814) or (CMBLPF_03782 and CMBLPF_04814 and CMBLPF_05106)

69. Zinc (Zn+2) ABC transporter, efflux (periplasm) (ZN2abcpp), EC 3.6.3.5
   ATP [cytosol] + H2O [cytosol] + Zinc [cytosol] => ADP [cytosol] + H+ [cytosol] + Phosphate [cytosol] + Zinc [periplasm]
   Genes: CMBLPF_05237 or CMBLPF_05668

70. Zinc (Zn+2) transport via ABC system (periplasm) (ZNabcpp), EC 3.6.3.5
   ATP [cytosol] + H2O [cytosol] + Zinc [periplasm] => ADP [cytosol] + H+ [cytosol] + Phosphate [cytosol] + Zinc [cytosol]
   Genes: CMBLPF_03945 or (CMBLPF_02445 and CMBLPF_02447) or (CMBLPF_02446 and CMBLPF_02447) or (CMBLPF_02445 and CMBLPF_02446 and CMBLPF_02447)

71. Zinc (Zn+2) transport out via proton antiport (periplasm) (ZN2t3pp)
   H+ [periplasm] + Zinc [cytosol] => H+ [cytosol] + Zinc [periplasm]
   Genes: CMBLPF_02971 or CMBLPF_05673

Boundary reactions, extracellular space, both ways: Selenite.